Pathway: Ribosome - Agathobacter rectalis M104/1
KEGG pathway era03010
Organism: Agathobacter rectalis M104/1 (Prokaryotes > Bacteria > Clostridia > Agathobacter)
The steps and any description are KEGG's general ones. This genome's genes are matched to them by orthology.
Class: Genetic Information Processing > Translation

## Genes
- ERE_27770: SSU ribosomal protein S2P [K02967]
- ERE_25310: SSU ribosomal protein S3P [K02982]
- ERE_25100: SSU ribosomal protein S4P [K02986]
- ERE_25200: SSU ribosomal protein S5P [K02988]
- ERE_14020: SSU ribosomal protein S6P [K02990]
- ERE_25230: Ribosomal protein S8 [K02994]
- ERE_25380: SSU ribosomal protein S10P [K02946]
- ERE_25110: SSU ribosomal protein S11P [K02948]
- ERE_25670: SSU ribosomal protein S12P [K02950]
- ERE_25120: 30S ribosomal protein S13 [K02952]
- ERE_25240: Ribosomal protein S14 [K02954]
- ERE_29490: SSU ribosomal protein S15P [K02956]
- ERE_15790: SSU ribosomal protein S16P [K02959]
- ERE_14000: SSU ribosomal protein S18P [K02963]
- ERE_25330: SSU ribosomal protein S19P [K02965]
- ERE_28350: SSU ribosomal protein S21P [K02970]
- ERE_25720: ribosomal protein L1, bacterial/chloroplast [K02863]
- ERE_25340: LSU ribosomal protein L2P [K02886]
- ERE_25370: LSU ribosomal protein L3P [K02906]
- ERE_25360: LSU ribosomal protein L4P [K02926]
- ERE_25220: LSU ribosomal protein L6P [K02933]
- ERE_25700: LSU ribosomal protein L12P [K02935]
- ERE_13960: LSU ribosomal protein L9P [K02939]
- ERE_25730: LSU ribosomal protein L11P [K02867]
- ERE_11880: LSU ribosomal protein L13P [K02871]
- ERE_25270: LSU ribosomal protein L14P [K02874]
- ERE_25180: LSU ribosomal protein L15P [K02876]
- ERE_25300: LSU ribosomal protein L16P [K02878]
- ERE_25080: LSU ribosomal protein L17P [K02879]
- ERE_25210: LSU ribosomal protein L18P [K02881]
- ERE_15750: ribosomal protein L19, bacterial type [K02884]
- ERE_29620: LSU ribosomal protein L20P [K02887]
- ERE_26350: LSU ribosomal protein L21P [K02888]
- ERE_25320: LSU ribosomal protein L22P [K02890]
- ERE_25350: Ribosomal protein L23 [K02892]
- ERE_25260: LSU ribosomal protein L24P [K02895]
- ERE_26330: LSU ribosomal protein L27P [K02899]
- ERE_26610: LSU ribosomal protein L28P [K02902]
- ERE_25290: LSU ribosomal protein L29P [K02904]
- ERE_25190: LSU ribosomal protein L30P [K02907]
- ERE_16000: LSU ribosomal protein L31P [K02909]
- ERE_15890: ribosomal protein L32 [K02911]
- ERE_29770: LSU ribosomal protein L34P [K02914]
- ERE_29630: LSU ribosomal protein L35P [K02916]
- 16S (ERE_R_37130): 16S ribosomal RNA [K01977]
- 23S (ERE_R_37120): 23S ribosomal RNA [K01980]
